One subsystem of model_pulcherrima_curado (saranicolesousa/S4WC), a genome-scale metabolic model of an organism or community that the file does not name: 6 reactions and 8 genes.
The model file names no subsystems; reactions are grouped by the subsystem or pathway that their identifiers have in BiGG, VMH, KEGG or MetaCyc, so a group may be only a fragment of its pathway.

reaction | equation | compartment | EC | gene rule | PMID
UTP:D-glucose-1-phosphate uridylyltransferase (2.7.7.9|2.7.7.64) | alpha-D-glucose 1-phosphate(2-) + H+ + UTP(4-) -> diphosphate(3-) + UDP-D-glucose(2-) | cytosol | 2.7.7.9, 2.7.7.64 | QBM88012.1 | -
xylitol:NADP+ oxidoreductase (1.1.1.307) | H+ + NADPH(4-) + D-xylose -> NADP(3-) + xylitol | cytosol | 1.1.1.307, 1.1.1.21 | QBM86305.1 or QBM85731.1 or QBM88207.1 | -
xylitol:NAD+ 2-oxidoreductase (D-xylulose-forming) (1.1.1.9|1.1.1.14) | NAD(1-) + xylitol <-> D-xylulose + H+ + NADH(2-) | cytosol | 1.1.1.9, 1.1.1.14 | QBM89762.1 or QBM89899.1 | -
D-arabinitol:NAD+ 2-oxidoreductase (D-ribulose-forming) (1.1.1.250) | D-arabinitol + NAD(1-) <-> D-ribulose + H+ + NADH(2-) | cytosol | 1.1.1.250 | QBM86305.1 or QBM85731.1 or QBM88207.1 | -
xylitol:NAD+ oxidoreductase (1.1.1.307) | D-xylose + H+ + NADH(2-) -> xylitol + NAD(1-) | cytosol | 1.1.1.307 | QBM85828.1 | -
ATP:D-xylulose 5-phosphotransferase (2.7.1.17) | ATP(4-) + D-xylulose -> ADP(3-) + H+ + D-xylulose 5-phosphate | cytosol | 2.7.1.17 | QBM88857.1 | -

Genes: QBM88012.1, QBM86305.1, QBM85731.1, QBM88207.1, QBM85828.1, QBM89762.1, QBM89899.1, QBM88857.1

Subsystem: Pentose and glucuronate interconversions